m9-EX_glc__D_e:10.0-deletion_CraContext_Model (extrevaro/e-merlin): Glyoxylate Metabolism
Organism: Escherichia coli str. K-12 substr. MG1655
4 reactions and 4 genes.
The model file names no subsystems; reactions are grouped by the subsystem or pathway that their identifiers have in BiGG, VMH, KEGG or MetaCyc, so a group may be only a fragment of its pathway.

reaction | equation | compartment | EC | gene rule | PMID
GLXCL: Glyoxalate carboligase | 2 Glyoxylate + H+ → 2-Hydroxy-3-oxopropanoate + CO2 | cytosol | 4.1.1.47 | gcl [b0507] | -
GLYCK: Glycerate kinase | ATP C10H12N5O13P3 + (R)-Glycerate → 3-Phospho-D-glycerate + ADP C10H12N5O10P2 + H+ | cytosol | 2.7.1.31 | glxK [b0514] | -
GLYCLTDx: Glycolate dehydrogenase (NAD) | Glyoxylate + H+ + NADH → Glycolate C2H3O3 + NAD+ | cytosol | 1.1.1.26, 1.1.1.29, 1.1.1.79 | ghrA [b1033] or ghrB [b3553] | -
GLYCLTDy: Glycolate dehydrogenase (NADP) | Glyoxylate + H+ + NADPH → Glycolate C2H3O3 + NADP+ | cytosol | 1.1.1.79 | ghrA [b1033] or ghrB [b3553] | -